# Metabolic pathways - Methanococcus maripaludis S2 (part 2 of 4)
KEGG pathway mmp01100
Organism: Methanococcus maripaludis S2 (Prokaryotes > Archaea > Methanobacteriota > Methanococcus)
The steps and any description are KEGG's general ones. This genome's genes are matched to them by orthology.

F420 biosynthesis, archaea (module M00378, complete in this genome)
(1) 5-Amino-6-(1-D-ribitylamino)uracil <=> 5-Amino-5-(4-hydroxybenzyl)-6-(D-ribitylimino)-5,6-dihydrouracil. 5-Amino-6-(1-D-ribitylamino)uracil + L-Tyrosine + S-Adenosyl-L-methionine <=> 5-Amino-5-(4-hydroxybenzyl)-6-(D-ribitylimino)-5,6-dihydrouracil + Iminoglycine + L-Methionine + 5'-Deoxyadenosine (R12161, EC 2.5.1.147). Catalysed by 5-amino-6-(D-ribitylamino)uracil---L-tyrosine 4-hydroxyphenyl transferase: cofH (MMP0056), cofH (MMP0057).
(2) 5-Amino-5-(4-hydroxybenzyl)-6-(D-ribitylimino)-5,6-dihydrouracil <=> 7,8-Didemethyl-8-hydroxy-5-deazariboflavin. 5-Amino-5-(4-hydroxybenzyl)-6-(D-ribitylimino)-5,6-dihydrouracil + S-Adenosyl-L-methionine <=> 7,8-Didemethyl-8-hydroxy-5-deazariboflavin + Ammonia + L-Methionine + 5'-Deoxyadenosine (R12162, EC 4.3.1.32). Catalysed by 7,8-didemethyl-8-hydroxy-5-deazariboflavin synthase: cofG (MMP0876).
(3) New starting compound: (2S)-2-Phospholactate <=> (2S)-Lactyl-2-diphospho-5'-guanosine. (2S)-2-Phospholactate + GTP <=> (2S)-Lactyl-2-diphospho-5'-guanosine + Diphosphate (R09397, EC 2.7.7.68). Catalysed by 2-phospho-L-lactate/phosphoenolpyruvate guanylyltransferase: MMP0117.
(4) (2S)-Lactyl-2-diphospho-5'-guanosine + 7,8-Didemethyl-8-hydroxy-5-deazariboflavin <=> Coenzyme F420-0. 7,8-Didemethyl-8-hydroxy-5-deazariboflavin + (2S)-Lactyl-2-diphospho-5'-guanosine <=> Coenzyme F420-0 + GMP (R09398, EC 2.7.8.28). Catalysed by LPPG:FO 2-phospho-L-lactate transferase: cofD (MMP0404).
(5) Coenzyme F420-0 <=> Coenzyme F420-1. Coenzyme F420-0 + GTP + L-Glutamate <=> Coenzyme F420-1 + GDP + Orthophosphate (R09399, EC 6.3.2.31). Catalysed by coenzyme F420-0:L-glutamate ligase / coenzyme F420-1:gamma-L-glutamate ligase: cofE (MMP0937).
(6) Coenzyme F420-1 <=> Coenzyme F420. Coenzyme F420-1 + GTP + L-Glutamate <=> Coenzyme F420 + GDP + Orthophosphate (R09400, EC 6.3.2.34). Catalysed by coenzyme F420-0:L-glutamate ligase / coenzyme F420-1:gamma-L-glutamate ligase: cofE.

Coenzyme M biosynthesis (module M00358, complete in this genome)
(1) Phosphoenolpyruvate <=> (2R)-O-Phospho-3-sulfolactate. (2R)-O-Phospho-3-sulfolactate <=> Sulfite + Phosphoenolpyruvate (R07476, EC 4.4.1.19). Catalysed by phosphosulfolactate synthase: comA (MMP0273).
(2) (2R)-O-Phospho-3-sulfolactate <=> (2R)-3-Sulfolactate. (2R)-O-Phospho-3-sulfolactate + H2O <=> (2R)-3-Sulfolactate + Orthophosphate (R05789, EC 3.1.3.71). Catalysed by 2-phosphosulfolactate phosphatase: comB (MMP0161).
(3) (2R)-3-Sulfolactate <=> 3-Sulfopyruvate. (2R)-3-Sulfolactate + NAD+ <=> 3-Sulfopyruvate + NADH + H+ (R07136, EC 1.1.1.337, 1.1.1.37). Catalysed by malate dehydrogenase: mdh; L-2-hydroxycarboxylate dehydrogenase (NAD+): comC (MMP1133).
(4) 3-Sulfopyruvate <=> Sulfoacetaldehyde. 3-Sulfopyruvate <=> Sulfoacetaldehyde + CO2 (R05774, EC 4.1.1.79). Catalysed by sulfopyruvate decarboxylase subunit alpha: comD (MMP0411); sulfopyruvate decarboxylase subunit beta: comE (MMP1689).
(5) Sulfoacetaldehyde <=> Coenzyme M. [Protein]-S-sulfanyl-L-cysteine + Sulfoacetaldehyde + 4 Reduced ferredoxin + 4 H+ <=> [Protein]-L-cysteine + Coenzyme M + 4 Oxidized ferredoxin (R09153, EC 2.8.1.17). Catalysed by sulfoacetaldehyde sulfurtransferase: MMP1603.

Ornithine biosynthesis, glutamate => ornithine (module M00028, complete in this genome)
(1) L-Glutamate <=> N-Acetyl-L-glutamate. Acetyl-CoA + L-Glutamate <=> CoA + N-Acetyl-L-glutamate (R00259, EC 2.3.1.1). Catalysed by glutamate N-acetyltransferase / amino-acid N-acetyltransferase: argJ (MMP0897).
(2) N-Acetyl-L-glutamate <=> N-Acetyl-L-glutamate 5-phosphate. ATP + N-Acetyl-L-glutamate <=> ADP + N-Acetyl-L-glutamate 5-phosphate (R02649, EC 2.7.2.8). Catalysed by acetylglutamate kinase: argB (MMP0063).
(3) N-Acetyl-L-glutamate 5-phosphate <=> N-Acetyl-L-glutamate 5-semialdehyde. N-Acetyl-L-glutamate 5-semialdehyde + Orthophosphate + NADP+ <=> N-Acetyl-L-glutamate 5-phosphate + NADPH + H+ (R03443, EC 1.2.1.38). Catalysed by N-acetyl-gamma-glutamyl-phosphate reductase: argC (MMP0116).
(4) N-Acetyl-L-glutamate 5-semialdehyde <=> N-Acetylornithine. N-Acetylornithine + 2-Oxoglutarate <=> N-Acetyl-L-glutamate 5-semialdehyde + L-Glutamate (R02283, EC 2.6.1.11). Catalysed by acetylornithine/N-succinyldiaminopimelate aminotransferase: MMP1101.
(5) N-Acetylornithine <=> L-Ornithine. N-Acetylornithine + L-Glutamate <=> L-Ornithine + N-Acetyl-L-glutamate (R02282, EC 2.3.1.35). Catalysed by glutamate N-acetyltransferase / amino-acid N-acetyltransferase: argJ.

Pyrimidine ribonucleotide biosynthesis, UMP => UDP/UTP,CDP/CTP (module M00052, complete in this genome)
(1) UMP <=> UDP. ATP + UMP <=> ADP + UDP (R00158, EC 2.7.4.22). Catalysed by uridylate kinase: pyrH (MMP0385).
(2) UDP <=> UTP. ATP + UDP <=> ADP + UTP (R00156, EC 2.7.4.6). Catalysed by nucleoside-diphosphate kinase: ndk (MMP0283).
(3) UTP <=> CTP. ATP + UTP + Ammonia <=> ADP + Orthophosphate + CTP (R00571, EC 6.3.4.2). Catalysed by CTP synthase: pyrG (MMP0893). Alternatively: ATP + UTP + L-Glutamine + H2O <=> ADP + Orthophosphate + CTP + L-Glutamate (R00573, EC 6.3.4.2). Catalysed by CTP synthase: pyrG.
(4) CTP <=> CDP. ATP + CDP <=> ADP + CTP (R00570, EC 2.7.4.6). Catalysed by nucleoside-diphosphate kinase: ndk.

Pentose phosphate pathway, non-oxidative phase, fructose-6P => ribose-5P (module M00007, complete in this genome)
(1) D-Fructose 6-phosphate + D-Glyceraldehyde 3-phosphate <=> D-Erythrose 4-phosphate + D-Xylulose 5-phosphate (R01067, EC 2.2.1.1). Catalysed by transketolase: MMP1113, MMP1115.
(2) D-Erythrose 4-phosphate + D-Fructose 6-phosphate <=> Sedoheptulose 7-phosphate + D-Glyceraldehyde 3-phosphate. Sedoheptulose 7-phosphate + D-Glyceraldehyde 3-phosphate <=> D-Erythrose 4-phosphate + D-Fructose 6-phosphate (R08575, EC 2.2.1.2). Catalysed by transaldolase: tal (MMP1308).
(3) Sedoheptulose 7-phosphate + D-Glyceraldehyde 3-phosphate <=> D-Ribose 5-phosphate + D-Xylulose 5-phosphate (R01641, EC 2.2.1.1). Catalysed by transketolase: MMP1113, MMP1115.
(4) D-Xylulose 5-phosphate <=> D-Ribulose 5-phosphate. D-Ribulose 5-phosphate <=> D-Xylulose 5-phosphate (R01529, EC 5.1.3.1). Catalysed by ribulose-phosphate 3-epimerase: rpe (MMP1114).
(5) D-Ribulose 5-phosphate <=> D-Ribose 5-phosphate. D-Ribose 5-phosphate <=> D-Ribulose 5-phosphate (R01056, EC 5.3.1.6). Catalysed by ribose 5-phosphate isomerase A: MMP1189.

Biotin biosynthesis, pimeloyl-ACP/CoA => biotin (module M00123, complete in this genome)
(1) Pimeloyl-[acyl-carrier protein] <=> 8-Amino-7-oxononanoate. Pimeloyl-[acyl-carrier protein] + L-Alanine <=> 8-Amino-7-oxononanoate + Acyl-carrier protein + CO2 (R10124, EC 2.3.1.47). Catalysed by 8-amino-7-oxononanoate synthase: bioF (MMP1574).
(2) New starting compound: Pimeloyl-CoA <=> 8-Amino-7-oxononanoate. Pimeloyl-CoA + L-Alanine <=> 8-Amino-7-oxononanoate + CoA + CO2 (R03210, EC 2.3.1.47). Catalysed by 8-amino-7-oxononanoate synthase: bioF.
(3) 8-Amino-7-oxononanoate <=> 7,8-Diaminononanoate. S-Adenosyl-L-methionine + 8-Amino-7-oxononanoate <=> S-Adenosyl-4-methylthio-2-oxobutanoate + 7,8-Diaminononanoate (R03231, EC 2.6.1.62). Catalysed by adenosylmethionine---8-amino-7-oxononanoate aminotransferase: MMP0865.
(4) 7,8-Diaminononanoate <=> Dethiobiotin. ATP + 7,8-Diaminononanoate + CO2 <=> ADP + Orthophosphate + Dethiobiotin (R03182, EC 6.3.3.3). Catalysed by dethiobiotin synthetase: bioD (MMP1573).
(5) Dethiobiotin <=> Biotin. Dethiobiotin + Sulfur donor + 2 S-Adenosyl-L-methionine + 2 e- + 2 H+ <=> Biotin + 2 L-Methionine + 2 5'-Deoxyadenosine (R01078, EC 2.8.1.6). Catalysed by biotin synthase: bioB (MMP0126), bioB (MMP1238).

Molybdenum cofactor biosynthesis, GTP => molybdenum cofactor (module M00880, complete in this genome)
(1) GTP <=> (8S)-3',8-Cyclo-7,8-dihydroguanosine 5'-triphosphate. GTP + S-Adenosyl-L-methionine + Reduced acceptor <=> (8S)-3',8-Cyclo-7,8-dihydroguanosine 5'-triphosphate + 5'-Deoxyadenosine + L-Methionine + Acceptor (R09394, EC 4.1.99.22). Catalysed by GTP 3',8-cyclase: moaA (MMP0571).
(2) (8S)-3',8-Cyclo-7,8-dihydroguanosine 5'-triphosphate <=> Precursor Z. (8S)-3',8-Cyclo-7,8-dihydroguanosine 5'-triphosphate + H2O <=> Precursor Z + Diphosphate (R11372, EC 4.6.1.17). Catalysed by cyclic pyranopterin monophosphate synthase: MMP1066.
(3) Precursor Z <=> Molybdopterin. Precursor Z + 2 Thiocarboxy-[sulfur-carrier protein] <=> Molybdopterin + 2 Sulfur-carrier protein (R09395, EC 2.8.1.12). Catalysed by molybdopterin synthase catalytic subunit: moaE (MMP1235).
(4) Molybdopterin <=> Adenylated molybdopterin. ATP + Molybdopterin <=> Diphosphate + Adenylated molybdopterin (R09726, EC 2.7.7.75). Catalysed by molybdopterin adenylyltransferase: moaB (MMP1485).
(5) Adenylated molybdopterin <=> Molybdoenzyme molybdenum cofactor. Adenylated molybdopterin + Molybdate <=> Molybdoenzyme molybdenum cofactor + AMP + H2O (R09735, EC 2.10.1.1). Catalysed by molybdopterin molybdotransferase: moeA (MMP0201), MoeA (MMP0513), MMP0545, MMP1619.

Thiamine biosynthesis, archaea, AIR (+ NAD+) => TMP/TPP (module M00896, complete in this genome)
(1) Glycine + NAD+ <=> ADP-5-ethyl-4-methylthiazole-2-carboxylate. NAD+ + Glycine + Hydrogen sulfide <=> Nicotinamide + ADP-5-ethyl-4-methylthiazole-2-carboxylate + 3 H2O (R12026, EC 2.4.2.59). Catalysed by sulfide-dependent adenosine diphosphate thiazole synthase: MMP1352.
(2) ADP-5-ethyl-4-methylthiazole-2-carboxylate <=> 2-(2-Carboxy-4-methylthiazol-5-yl)ethyl phosphate. Reaction R10711. No gene is listed for this step.
(3) New starting compound: Aminoimidazole ribotide <=> 4-Amino-2-methyl-5-(phosphooxymethyl)pyrimidine. Aminoimidazole ribotide + S-Adenosyl-L-methionine <=> 4-Amino-2-methyl-5-(phosphooxymethyl)pyrimidine + 5'-Deoxyadenosine + L-Methionine + Formate + CO (R03472, EC 4.1.99.17). Catalysed by phosphomethylpyrimidine synthase: thiC (MMP0187).
(4) 4-Amino-2-methyl-5-(phosphooxymethyl)pyrimidine <=> 4-Amino-5-hydroxymethyl-2-methylpyrimidine diphosphate. ATP + 4-Amino-2-methyl-5-(phosphooxymethyl)pyrimidine <=> ADP + 4-Amino-5-hydroxymethyl-2-methylpyrimidine diphosphate (R04509, EC 2.7.4.7). Catalysed by hydroxymethylpyrimidine kinase / phosphomethylpyrimidine kinase / thiamine-phosphate diphosphorylase: MMP1639.
(5) 4-Amino-5-hydroxymethyl-2-methylpyrimidine diphosphate + 2-(2-Carboxy-4-methylthiazol-5-yl)ethyl phosphate <=> Thiamin monophosphate. 4-Amino-5-hydroxymethyl-2-methylpyrimidine diphosphate + 2-(2-Carboxy-4-methylthiazol-5-yl)ethyl phosphate <=> Thiamin monophosphate + Diphosphate + CO2 (R10712, EC 2.5.1.3). Catalysed by thiamine-phosphate pyrophosphorylase: thiE (MMP1139); hydroxymethylpyrimidine kinase / phosphomethylpyrimidine kinase / thiamine-phosphate diphosphorylase: MMP1639.
(6) Thiamin monophosphate <=> Thiamin diphosphate. ATP + Thiamin monophosphate <=> ADP + Thiamin diphosphate (R00617, EC 2.7.4.16). Catalysed by thiamine-monophosphate kinase: MMP1124.

Adenine ribonucleotide biosynthesis, IMP => ADP,ATP (module M00049, complete in this genome)
(1) IMP <=> N6-(1,2-Dicarboxyethyl)-AMP. GTP + IMP + L-Aspartate <=> GDP + Orthophosphate + N6-(1,2-Dicarboxyethyl)-AMP (R01135, EC 6.3.4.4). Catalysed by adenylosuccinate synthase: purA (MMP1432).
(2) N6-(1,2-Dicarboxyethyl)-AMP <=> AMP. N6-(1,2-Dicarboxyethyl)-AMP <=> Fumarate + AMP (R01083, EC 4.3.2.2). Catalysed by adenylosuccinate lyase: purB (MMP0971).
(3) AMP <=> ADP. ATP + AMP <=> 2 ADP (R00127, EC 2.7.4.3). Catalysed by adenylate kinase: adkA (MMP1031); adenylate kinase: MMP1534.
(4) ADP <=> ATP. ATP + NDP <=> ADP + Nucleoside triphosphate (R00331, EC 2.7.4.6). Catalysed by nucleoside-diphosphate kinase: ndk.

Polyamine biosynthesis, arginine => agmatine => putrescine => spermidine (module M00133, complete in this genome)
(1) L-Arginine <=> Agmatine. L-Arginine <=> Agmatine + CO2 (R00566, EC 4.1.1.19). Catalysed by arginine decarboxylase: pdaD (MMP1582).
(2) Agmatine <=> Putrescine. Agmatine + H2O <=> Putrescine + Urea (R01157, EC 3.5.3.11). Catalysed by agmatinase: MMP1585.
(3) New starting compound: S-Adenosyl-L-methionine <=> S-Adenosylmethioninamine. S-Adenosyl-L-methionine + H+ <=> S-Adenosylmethioninamine + CO2 (R00178, EC 4.1.1.50). Catalysed by S-adenosylmethionine decarboxylase: MMP1583.
(4) S-Adenosylmethioninamine + Putrescine <=> Spermidine. S-Adenosylmethioninamine + Putrescine <=> 5'-Methylthioadenosine + Spermidine (R01920, EC 2.5.1.16). Catalysed by spermidine synthase: MMP1584.

Isoleucine biosynthesis, pyruvate => 2-oxobutanoate (module M00535, complete in this genome)
(1) Pyruvate <=> (R)-2-Methylmalate. Acetyl-CoA + Pyruvate + H2O <=> (R)-2-Methylmalate + CoA (R07399, EC 2.3.3.21). Catalysed by (R)-citramalate synthase: cimA (MMP1018).
(2) (R)-2-Methylmalate <=> 2-Methylmaleate. (R)-2-Methylmalate <=> 2-Methylmaleate + H2O (R03896, EC 4.2.1.35). Catalysed by 3-isopropylmalate/(R)-2-methylmalate dehydratase large subunit: leuC (MMP1149); 3-isopropylmalate/(R)-2-methylmalate dehydratase small subunit: leuD (MMP0136).
(3) 2-Methylmaleate <=> D-erythro-3-Methylmalate. 2-Methylmaleate + H2O <=> D-erythro-3-Methylmalate (R03898, EC 4.2.1.35). Catalysed by 3-isopropylmalate/(R)-2-methylmalate dehydratase large subunit: leuC; 3-isopropylmalate/(R)-2-methylmalate dehydratase small subunit: leuD.
(4) D-erythro-3-Methylmalate <=> 2-Oxobutanoate. 2-Oxobutanoate + CO2 + NADH + H+ <=> D-erythro-3-Methylmalate + NAD+ (R00994, EC 1.1.1.85). Catalysed by 3-isopropylmalate dehydrogenase: leuB (MMP0539).

Leucine biosynthesis, 2-oxoisovalerate => 2-oxoisocaproate (module M00432, complete in this genome)
(1) 3-Methyl-2-oxobutanoic acid + Acetyl-CoA <=> alpha-Isopropylmalate. alpha-Isopropylmalate + CoA <=> Acetyl-CoA + 3-Methyl-2-oxobutanoic acid + H2O (R01213, EC 2.3.3.13). Catalysed by 2-isopropylmalate synthase: leuA (MMP1063).
(2) alpha-Isopropylmalate => (2R,3S)-3-Isopropylmalate. alpha-Isopropylmalate <=> 2-Isopropylmaleate + H2O (R03968, EC 4.2.1.33). Catalysed by 3-isopropylmalate/(R)-2-methylmalate dehydratase large subunit: leuC; 3-isopropylmalate/(R)-2-methylmalate dehydratase small subunit: leuD. Then: (2R,3S)-3-Isopropylmalate <=> 2-Isopropylmaleate + H2O (R04001, EC 4.2.1.33). Catalysed by 3-isopropylmalate/(R)-2-methylmalate dehydratase large subunit: leuC; 3-isopropylmalate/(R)-2-methylmalate dehydratase small subunit: leuD.
(3) (2R,3S)-3-Isopropylmalate <=> 4-Methyl-2-oxopentanoate. (2R,3S)-3-Isopropylmalate + NAD+ <=> (2S)-2-Isopropyl-3-oxosuccinate + NADH + H+ (R04426, EC 1.1.1.85). Catalysed by 3-isopropylmalate dehydrogenase: leuB. Then: 4-Methyl-2-oxopentanoate + CO2 <=> (2S)-2-Isopropyl-3-oxosuccinate (R01652). Non-enzymatic.

UDP-GlcNAc biosynthesis, prokaryotes, Fru-6P => UDP-GlcNAc (module M00909, complete in this genome)
(1) D-Fructose 6-phosphate <=> D-Glucosamine 6-phosphate. L-Glutamine + D-Fructose 6-phosphate <=> L-Glutamate + D-Glucosamine 6-phosphate (R00768, EC 2.6.1.16). Catalysed by glutamine---fructose-6-phosphate transaminase (isomerizing): glmS (MMP1680).
(2) D-Glucosamine 6-phosphate <=> alpha-D-Glucosamine 1-phosphate. alpha-D-Glucosamine 1-phosphate <=> D-Glucosamine 6-phosphate (R02060, EC 5.4.2.10). Catalysed by phosphoglucosamine mutase: MMP1077.
(3) alpha-D-Glucosamine 1-phosphate <=> N-Acetyl-alpha-D-glucosamine 1-phosphate. Acetyl-CoA + alpha-D-Glucosamine 1-phosphate <=> CoA + N-Acetyl-alpha-D-glucosamine 1-phosphate (R05332, EC 2.3.1.157). Catalysed by UDP-N-acetylglucosamine diphosphorylase / glucose-1-phosphate thymidylyltransferase / UDP-N-acetylgalactosamine diphosphorylase / glucosamine-1-phosphate N-acetyltransferase / galactosamine-1-phosphate N-acetyltransferase: MMP1076.
(4) N-Acetyl-alpha-D-glucosamine 1-phosphate <=> UDP-N-acetyl-alpha-D-glucosamine. UTP + N-Acetyl-alpha-D-glucosamine 1-phosphate <=> Diphosphate + UDP-N-acetyl-alpha-D-glucosamine (R00416, EC 2.7.7.23). Catalysed by UDP-N-acetylglucosamine diphosphorylase / glucose-1-phosphate thymidylyltransferase / UDP-N-acetylgalactosamine diphosphorylase / glucosamine-1-phosphate N-acetyltransferase / galactosamine-1-phosphate N-acetyltransferase: MMP1076.

Thiamine salvage pathway, HMP/HET => TMP (module M00899, complete in this genome)
(1) 5-(2-Hydroxyethyl)-4-methylthiazole <=> 4-Methyl-5-(2-phosphooxyethyl)thiazole. ATP + 5-(2-Hydroxyethyl)-4-methylthiazole <=> ADP + 4-Methyl-5-(2-phosphooxyethyl)thiazole (R04448, EC 2.7.1.50). Catalysed by hydroxyethylthiazole kinase: thiM (MMP1138).
(2) New starting compound: 4-Amino-5-hydroxymethyl-2-methylpyrimidine <=> 4-Amino-2-methyl-5-(phosphooxymethyl)pyrimidine. ATP + 4-Amino-5-hydroxymethyl-2-methylpyrimidine <=> ADP + 4-Amino-2-methyl-5-(phosphooxymethyl)pyrimidine (R03471, EC 2.7.1.49). Catalysed by hydroxymethylpyrimidine kinase / phosphomethylpyrimidine kinase / thiamine-phosphate diphosphorylase: MMP1639.
(3) 4-Amino-2-methyl-5-(phosphooxymethyl)pyrimidine <=> 4-Amino-5-hydroxymethyl-2-methylpyrimidine diphosphate. Reaction R04509 (MMP1639), as in step 4 of module M00896.
(4) 4-Amino-5-hydroxymethyl-2-methylpyrimidine diphosphate + 4-Methyl-5-(2-phosphooxyethyl)thiazole <=> Thiamin monophosphate. 4-Amino-5-hydroxymethyl-2-methylpyrimidine diphosphate + 4-Methyl-5-(2-phosphooxyethyl)thiazole <=> Diphosphate + Thiamin monophosphate (R03223, EC 2.5.1.3). Catalysed by thiamine-phosphate pyrophosphorylase: thiE; hydroxymethylpyrimidine kinase / phosphomethylpyrimidine kinase / thiamine-phosphate diphosphorylase: MMP1639.

C10-C20 isoprenoid biosynthesis, bacteria (module M00364, complete in this genome)
(1) Dimethylallyl diphosphate + Isopentenyl diphosphate <=> Geranyl diphosphate. Dimethylallyl diphosphate + Isopentenyl diphosphate <=> Diphosphate + Geranyl diphosphate (R01658, EC 2.5.1.1). Catalysed by geranylgeranyl diphosphate synthase, type I: idsA (MMP0045).
(2) Geranyl diphosphate + Isopentenyl diphosphate <=> trans,trans-Farnesyl diphosphate. Geranyl diphosphate + Isopentenyl diphosphate <=> Diphosphate + trans,trans-Farnesyl diphosphate (R02003, EC 2.5.1.10). Catalysed by geranylgeranyl diphosphate synthase, type I: idsA.
(3) trans,trans-Farnesyl diphosphate + Isopentenyl diphosphate <=> Geranylgeranyl diphosphate. trans,trans-Farnesyl diphosphate + Isopentenyl diphosphate <=> Diphosphate + Geranylgeranyl diphosphate (R02061, EC 2.5.1.29). Catalysed by geranylgeranyl diphosphate synthase, type I: idsA.

Acetyl-CoA pathway, CO2 => acetyl-CoA (module M00422, complete in this genome)
(1) CO2 <=> CO. CO + H2O + 2 Oxidized ferredoxin <=> CO2 + 2 Reduced ferredoxin + 2 H+ (R07157, EC 1.2.7.4). Catalysed by anaerobic carbon-monoxide dehydrogenase, CODH/ACS complex subunit alpha: cdhA (MMP0985); anaerobic carbon-monoxide dehydrogenase, CODH/ACS complex subunit epsilon: cdh (MMP0984); anaerobic carbon-monoxide dehydrogenase iron sulfur subunit: porF (MMP1502), porE (MMP1503).
(2) CO <=> Acetyl-CoA. Reaction R09096 (cdhB, cdhD, cdh), as in step 3 of module M00357. Alternatively: Acetyl-CoA + Tetrahydrosarcinapterin <=> CoA + 5-Methyl-H4SPT + CO (R10219). Catalysed by acetyl-CoA decarbonylase/synthase, CODH/ACS complex subunit beta: cdhB; acetyl-CoA decarbonylase/synthase, CODH/ACS complex subunit delta: cdhD; acetyl-CoA decarbonylase/synthase, CODH/ACS complex subunit gamma: cdh.

Pentose phosphate pathway, archaea, fructose-6P => ribose-5P (module M00580, complete in this genome)
(1) D-Fructose 6-phosphate <=> D-arabino-Hex-3-ulose 6-phosphate. D-arabino-Hex-3-ulose 6-phosphate <=> D-Fructose 6-phosphate (R05339, EC 5.3.1.27). Catalysed by 3-hexulose-6-phosphate synthase / 6-phospho-3-hexuloisomerase: MMP1270.
(2) D-arabino-Hex-3-ulose 6-phosphate <=> D-Ribulose 5-phosphate. D-Ribulose 5-phosphate + Formaldehyde <=> D-arabino-Hex-3-ulose 6-phosphate (R05338, EC 4.1.2.43). Catalysed by 3-hexulose-6-phosphate synthase / 6-phospho-3-hexuloisomerase: MMP1270.
(3) D-Ribulose 5-phosphate <=> D-Ribose 5-phosphate. Reaction R01056 (MMP1189), as in step 5 of module M00007.

Pyruvate oxidation, pyruvate => acetyl-CoA (module M00307, complete in this genome)
(1) Pyruvate + Thiamin diphosphate => 2-(alpha-Hydroxyethyl)thiamine diphosphate. Pyruvate + Thiamin diphosphate <=> 2-(alpha-Hydroxyethyl)thiamine diphosphate + CO2 (R00014, EC 2.2.1.6). Catalysed by acetolactate synthase I/II/III large subunit: MMP0142, ilvB; acetolactate synthase I/III small subunit: ilvN.
(2) 2-(alpha-Hydroxyethyl)thiamine diphosphate + Enzyme N6-(lipoyl)lysine => [Dihydrolipoyllysine-residue acetyltransferase] S-acetyldihydrolipoyllysine + Thiamin diphosphate. Reaction R03270. No gene is listed for this step.
(3) [Dihydrolipoyllysine-residue acetyltransferase] S-acetyldihydrolipoyllysine => Acetyl-CoA + Enzyme N6-(dihydrolipoyl)lysine. Reaction R02569. No gene is listed for this step.
* Alternative to steps 1-3: Pyruvate <=> Acetyl-CoA. Pyruvate + CoA + NAD+ <=> Acetyl-CoA + CO2 + NADH + H+ (R00209, EC 1.2.1.104). Catalysed by dihydrolipoyl dehydrogenase: MMP1332. Alternatively: Reaction R01196 (porA, porB, porD, porC, korA, MMP0306, MMP0305, korB), as in step 1 of module M00620.
(4) Enzyme N6-(dihydrolipoyl)lysine <=> Enzyme N6-(lipoyl)lysine. Enzyme N6-(dihydrolipoyl)lysine + NAD+ <=> Enzyme N6-(lipoyl)lysine + NADH + H+ (R07618, EC 1.8.1.4). Catalysed by dihydrolipoyl dehydrogenase: MMP1332.

Arginine biosynthesis, ornithine => arginine (module M00844, complete in this genome)
(1) Carbamoyl phosphate + L-Ornithine <=> L-Citrulline. Carbamoyl phosphate + L-Ornithine <=> Orthophosphate + L-Citrulline (R01398, EC 2.1.3.3). Catalysed by ornithine carbamoyltransferase: argF (MMP0553).
(2) L-Citrulline + L-Aspartate <=> N-(L-Arginino)succinate. ATP + L-Citrulline + L-Aspartate <=> AMP + Diphosphate + N-(L-Arginino)succinate (R01954, EC 6.3.4.5). Catalysed by argininosuccinate synthase: argG (MMP0073).
(3) N-(L-Arginino)succinate <=> L-Arginine + Fumarate. N-(L-Arginino)succinate <=> Fumarate + L-Arginine (R01086, EC 4.3.2.1). Catalysed by argininosuccinate lyase: argH (MMP0013).

UDP-ManNAcA biosynthesis, UDP-GlcNAc => UDP-ManNAcA (module M01014, complete in this genome)
(1) UDP-N-acetyl-alpha-D-glucosamine <=> UDP-N-acetyl-D-mannosamine (R00420, EC 5.1.3.14). Catalysed by UDP-N-acetylglucosamine 2-epimerase (non-hydrolysing): MMP0357, wbpI (MMP0705).
(2) UDP-N-acetyl-D-mannosamine <=> UDP-N-acetyl-D-mannosaminouronate. UDP-N-acetyl-D-mannosamine + 2 NAD+ + H2O <=> UDP-N-acetyl-D-mannosaminouronate + 2 NADH + 2 H+ (R03317, EC 1.1.1.336). Catalysed by UDP-N-acetyl-D-mannosaminuronic acid dehydrogenase: MMP0706.

De novo purine biosynthesis, PRPP + glutamine => IMP (module M00048, partly present)
(1) 5-Phospho-alpha-D-ribose 1-diphosphate + L-Glutamine <=> 5-Phosphoribosylamine. 5-Phosphoribosylamine + Diphosphate + L-Glutamate <=> L-Glutamine + 5-Phospho-alpha-D-ribose 1-diphosphate + H2O (R01072, EC 2.4.2.14). Catalysed by amidophosphoribosyltransferase: purF (MMP1146).
(2) 5-Phosphoribosylamine <=> 5'-Phosphoribosylglycinamide. ATP + 5-Phosphoribosylamine + Glycine <=> ADP + Orthophosphate + 5'-Phosphoribosylglycinamide (R04144, EC 6.3.4.13). Catalysed by phosphoribosylamine---glycine ligase: purD (MMP0392).
(3) 5'-Phosphoribosylglycinamide <=> 5'-Phosphoribosyl-N-formylglycinamide. Formate + ATP + 5'-Phosphoribosylglycinamide <=> ADP + Orthophosphate + 5'-Phosphoribosyl-N-formylglycinamide (R06974, EC 6.3.1.21). Catalysed by phosphoribosylglycinamide formyltransferase 2: purT (MMP0123).
(4) 5'-Phosphoribosyl-N-formylglycinamide <=> 2-(Formamido)-N1-(5'-phosphoribosyl)acetamidine. ATP + 5'-Phosphoribosyl-N-formylglycinamide + L-Glutamine + H2O <=> ADP + Orthophosphate + 2-(Formamido)-N1-(5'-phosphoribosyl)acetamidine + L-Glutamate (R04463, EC 6.3.5.3). Catalysed by phosphoribosylformylglycinamidine synthase subunit PurQ / glutaminase: purQ (MMP0178); phosphoribosylformylglycinamidine synthase subunit PurSL: purL (MMP0179).
(5) 2-(Formamido)-N1-(5'-phosphoribosyl)acetamidine <=> Aminoimidazole ribotide. ATP + 2-(Formamido)-N1-(5'-phosphoribosyl)acetamidine <=> ADP + Orthophosphate + Aminoimidazole ribotide (R04208, EC 6.3.3.1). Catalysed by phosphoribosylformylglycinamidine cyclo-ligase: purM (MMP0882), purM (MMP1254).
(6) Aminoimidazole ribotide <=> 5-Carboxyamino-1-(5-phospho-D-ribosyl)imidazole. Reaction R07404. No gene is listed for this step.
(7) 5-Carboxyamino-1-(5-phospho-D-ribosyl)imidazole <=> 1-(5-Phospho-D-ribosyl)-5-amino-4-imidazolecarboxylate (R07405, EC 5.4.99.18). Catalysed by 5-(carboxyamino)imidazole ribonucleotide mutase: purE (MMP0282).
(8) 1-(5-Phospho-D-ribosyl)-5-amino-4-imidazolecarboxylate <=> 1-(5'-Phosphoribosyl)-5-amino-4-(N-succinocarboxamide)-imidazole. ATP + 1-(5-Phospho-D-ribosyl)-5-amino-4-imidazolecarboxylate + L-Aspartate <=> ADP + Orthophosphate + 1-(5'-Phosphoribosyl)-5-amino-4-(N-succinocarboxamide)-imidazole (R04591, EC 6.3.2.6). Catalysed by phosphoribosylaminoimidazole-succinocarboxamide synthase: purC (MMP0540).
(9) 1-(5'-Phosphoribosyl)-5-amino-4-(N-succinocarboxamide)-imidazole <=> 1-(5'-Phosphoribosyl)-5-amino-4-imidazolecarboxamide. 1-(5'-Phosphoribosyl)-5-amino-4-(N-succinocarboxamide)-imidazole <=> Fumarate + 1-(5'-Phosphoribosyl)-5-amino-4-imidazolecarboxamide (R04559, EC 4.3.2.2). Catalysed by adenylosuccinate lyase: purB.
(10) 1-(5'-Phosphoribosyl)-5-amino-4-imidazolecarboxamide <=> 1-(5'-Phosphoribosyl)-5-formamido-4-imidazolecarboxamide. Formate + ATP + 1-(5'-Phosphoribosyl)-5-amino-4-imidazolecarboxamide <=> ADP + Orthophosphate + 1-(5'-Phosphoribosyl)-5-formamido-4-imidazolecarboxamide (R06975, EC 6.3.4.23). Catalysed by 5-formaminoimidazole-4-carboxamide-1-(beta)-D-ribofuranosyl 5'-monophosphate synthetase: MMP1373.
(11) 1-(5'-Phosphoribosyl)-5-formamido-4-imidazolecarboxamide <=> IMP. IMP + H2O <=> 1-(5'-Phosphoribosyl)-5-formamido-4-imidazolecarboxamide (R01127, EC 3.5.4.10). Catalysed by IMP cyclohydrolase: purO (MMP1310).

Histidine biosynthesis, PRPP => histidine (module M00026, partly present)
(1) 5-Phospho-alpha-D-ribose 1-diphosphate <=> 1-(5-Phospho-D-ribosyl)-ATP. 1-(5-Phospho-D-ribosyl)-ATP + Diphosphate <=> ATP + 5-Phospho-alpha-D-ribose 1-diphosphate (R01071, EC 2.4.2.17). Catalysed by ATP phosphoribosyltransferase: hisG (MMP0947).
(2) 1-(5-Phospho-D-ribosyl)-ATP <=> Phosphoribosyl-AMP. 1-(5-Phospho-D-ribosyl)-ATP + H2O <=> Phosphoribosyl-AMP + Diphosphate (R04035, EC 3.6.1.31). Catalysed by phosphoribosyl-ATP pyrophosphohydrolase: hisE (MMP0051).
(3) Phosphoribosyl-AMP <=> 5-(5-Phospho-D-ribosylaminoformimino)-1-(5-phosphoribosyl)-imidazole-4-carboxamide. Phosphoribosyl-AMP + H2O <=> 5-(5-Phospho-D-ribosylaminoformimino)-1-(5-phosphoribosyl)-imidazole-4-carboxamide (R04037, EC 3.5.4.19). Catalysed by phosphoribosyl-AMP cyclohydrolase: hisI (MMP0280).
(4) 5-(5-Phospho-D-ribosylaminoformimino)-1-(5-phosphoribosyl)-imidazole-4-carboxamide <=> N-(5'-Phospho-D-1'-ribulosylformimino)-5-amino-1-(5''-phospho-D-ribosyl)-4-imidazolecarboxamide (R04640, EC 5.3.1.16). Catalysed by phosphoribosylformimino-5-aminoimidazole carboxamide ribotide isomerase: hisA (MMP0417), MMP1690.
(5) N-(5'-Phospho-D-1'-ribulosylformimino)-5-amino-1-(5''-phospho-D-ribosyl)-4-imidazolecarboxamide <=> D-erythro-1-(Imidazol-4-yl)glycerol 3-phosphate. N-(5'-Phospho-D-1'-ribulosylformimino)-5-amino-1-(5''-phospho-D-ribosyl)-4-imidazolecarboxamide + L-Glutamine <=> D-erythro-1-(Imidazol-4-yl)glycerol 3-phosphate + 1-(5'-Phosphoribosyl)-5-amino-4-imidazolecarboxamide + L-Glutamate (R04558, EC 4.3.2.10). Catalysed by imidazole glycerol-phosphate synthase subunit HisF: MMP1083, hisF (MMP1722); imidazole glycerol-phosphate synthase subunit HisH: hisH (MMP0256), MMP1082.
(6) D-erythro-1-(Imidazol-4-yl)glycerol 3-phosphate <=> 3-(Imidazol-4-yl)-2-oxopropyl phosphate. D-erythro-1-(Imidazol-4-yl)glycerol 3-phosphate <=> 3-(Imidazol-4-yl)-2-oxopropyl phosphate + H2O (R03457, EC 4.2.1.19). Catalysed by imidazoleglycerol-phosphate dehydratase: hisB (MMP0548).
(7) 3-(Imidazol-4-yl)-2-oxopropyl phosphate <=> L-Histidinol phosphate. L-Histidinol phosphate + 2-Oxoglutarate <=> 3-(Imidazol-4-yl)-2-oxopropyl phosphate + L-Glutamate (R03243, EC 2.6.1.9). Catalysed by histidinol-phosphate aminotransferase: hisC (MMP1216).
(8) L-Histidinol phosphate <=> L-Histidinol. Reaction R03013. No gene is listed for this step.
(9) L-Histidinol <=> L-Histidinal. L-Histidinol + NAD+ <=> L-Histidinal + NADH + H+ (R03012, EC 1.1.1.23). Catalysed by histidinol dehydrogenase: hisD (MMP0968).
(10) L-Histidinal <=> L-Histidine. L-Histidinal + H2O + NAD+ <=> L-Histidine + NADH + H+ (R01163, EC 1.1.1.23). Catalysed by histidinol dehydrogenase: hisD.

Lysine biosynthesis, succinyl-DAP pathway, aspartate => lysine (module M00016, partly present)
(1) L-Aspartate <=> 4-Phospho-L-aspartate. Reaction R00480 (lysC), as in step 1 of module M00527.
(2) 4-Phospho-L-aspartate <=> L-Aspartate 4-semialdehyde. Reaction R02291 (asd), as in step 2 of module M00527.
(3) L-Aspartate 4-semialdehyde <=> (2S,4S)-4-Hydroxy-2,3,4,5-tetrahydrodipicolinate. Reaction R10147 (dapA), as in step 3 of module M00527.
(4) (2S,4S)-4-Hydroxy-2,3,4,5-tetrahydrodipicolinate <=> 2,3,4,5-Tetrahydrodipicolinate. Reaction R04198 (dapB), as in step 4 of module M00527. Alternatively: Reaction R04199 (dapB), as in step 4 of module M00527.
(5) 2,3,4,5-Tetrahydrodipicolinate <=> N-Succinyl-2-L-amino-6-oxoheptanedioate. Reaction R04365. No gene is listed for this step.
(6) N-Succinyl-2-L-amino-6-oxoheptanedioate <=> N-Succinyl-LL-2,6-diaminoheptanedioate. N-Succinyl-LL-2,6-diaminoheptanedioate + 2-Oxoglutarate <=> N-Succinyl-2-L-amino-6-oxoheptanedioate + L-Glutamate (R04475, EC 2.6.1.17). Catalysed by acetylornithine/N-succinyldiaminopimelate aminotransferase: MMP1101.
(7) N-Succinyl-LL-2,6-diaminoheptanedioate <=> LL-2,6-Diaminoheptanedioate. N-Succinyl-LL-2,6-diaminoheptanedioate + H2O <=> Succinate + LL-2,6-Diaminoheptanedioate (R02734, EC 3.5.1.18). Catalysed by succinyl-diaminopimelate desuccinylase: dapE (MMP1398).
(8) LL-2,6-Diaminoheptanedioate <=> meso-2,6-Diaminoheptanedioate. Reaction R02735 (dapF), as in step 6 of module M00527.
(9) meso-2,6-Diaminoheptanedioate <=> L-Lysine. Reaction R00451 (lysA), as in step 7 of module M00527.

Cobalamin biosynthesis, aerobic, uroporphyrinogen III => precorrin 2 => cobyrinate a,c-diamide (module M00925, partly present)
(1) Uroporphyrinogen III <=> Precorrin 2. Reaction R03194 (cobA), as in step 1 of module M00924.
(2) Precorrin 2 <=> Precorrin 3A. S-Adenosyl-L-methionine + Precorrin 2 <=> S-Adenosyl-L-homocysteine + Precorrin 3A + H+ (R03948, EC 2.1.1.130). Catalysed by precorrin-2/cobalt-factor-2 C20-methyltransferase: cbiL.
(3) Precorrin 3A <=> Precorrin 3B. Reaction R05217. No gene is listed for this step.
